# Cardiolipin Biosynthesis CL(a-13:0/a-13:0/i-22:0/a-25:0) (SMP0043936, PW044840)

Organism: Homo sapiens
Category: Disease

## Steps
1. NADH + Dihydroxyacetone phosphate + Hydrogen Ion => NAD + Glycerol 3-phosphate; catalysed by Glycerol-3-phosphate dehydrogenase [NAD(+)], cytoplasmic (GPD1)
2. Anteisotridecanoyl-CoA + Glycerol 3-phosphate => Coenzyme A + LPA(a-13:0/0:0); catalysed by Glycerol-3-phosphate acyltransferase 1, mitochondrial (GPAM)
3. Anteisotridecanoyl-CoA + LPA(a-13:0/0:0) => Coenzyme A + PA(a-13:0/a-13:0); catalysed by 1-acyl-sn-glycerol-3-phosphate acyltransferase epsilon (AGPAT5)
4. Cytidine triphosphate + PA(a-13:0/a-13:0) => CDP-DG(a-13:0/a-13:0) + Pyrophosphate; catalysed by Phosphatidate cytidylyltransferase 2 (CDS2); EC 2.7.7.41
5. CDP-DG(a-13:0/a-13:0) + Glycerol 3-phosphate => Cytidine monophosphate + PGP(a-13:0/a-13:0); catalysed by CDP-diacylglycerol--glycerol-3-phosphate 3-phosphatidyltransferase, mitochondrial (PGS1); EC 2.7.8.5
6. Water + PGP(a-13:0/a-13:0) => Phosphate + PG(a-13:0/a-13:0); catalysed by Phosphatidylglycerophosphatase and protein-tyrosine phosphatase 1 (PTPMT1)
7. PG(a-13:0/a-13:0) + CDP-DG(i-22:0/a-25:0) => Cytidine monophosphate + CL(a-13:0/a-13:0/i-22:0/a-25:0); catalysed by Cardiolipin synthase (CRLS1)

## Linked pathways
Glycolysis via Dihydroxyacetone phosphate

## Proteins
Phosphatidate cytidylyltransferase 2 (CDS2, O95674); Cardiolipin synthase (CRLS1, Q9UJA2); CDP-diacylglycerol--glycerol-3-phosphate 3-phosphatidyltransferase, mitochondrial (PGS1, Q32NB8); Glycerol-3-phosphate acyltransferase 1, mitochondrial (GPAM, Q9HCL2); Glycerol-3-phosphate dehydrogenase [NAD(+)], cytoplasmic (GPD1, P21695); Phosphatidylglycerophosphatase and protein-tyrosine phosphatase 1 (PTPMT1, Q8WUK0); 1-acyl-sn-glycerol-3-phosphate acyltransferase epsilon (AGPAT5, Q9NUQ2)

## Metabolites
Anteisotridecanoyl-CoA; CDP-DG(a-13:0/a-13:0); CDP-DG(i-22:0/a-25:0); CL(a-13:0/a-13:0/i-22:0/a-25:0); Coenzyme A; Cytidine monophosphate; Cytidine triphosphate; Dihydroxyacetone phosphate; Glycerol 3-phosphate; Hydrogen Ion; LPA(a-13:0/0:0); NAD; NADH; PA(a-13:0/a-13:0); PG(a-13:0/a-13:0); PGP(a-13:0/a-13:0); Phosphate; Pyrophosphate; Water

## Summary
Cardiolipin (CL) is an important component of the inner mitochondrial membrane where it constitutes about 20% of the total lipid composition. It is essential for the optimal function of numerous enzymes that are involved in mitochondrial energy metabolism. (Wikipedia) Cardiolipin biosynthesis occurs mainly in the mitochondria, but there also exists an alternative synthesis route for CDP-diacylglycerol that takes place in the endoplasmic reticulum. This second route may supplement this pathway. All membrane-localized enzymes are coloured dark green in the image. First, dihydroxyacetone phosphate (or glycerone phosphate) from glycolysis is used by the cytosolic enzyme glycerol-3-phosphate dehydrogenase [NAD(+)] to synthesize sn-glycerol 3-phosphate. Second, the mitochondrial outer membrane enzyme glycerol-3-phosphate acyltransferase esterifies an acyl-group to the sn-1 position of sn-glycerol 3-phosphate to form 1-acyl-sn-glycerol 3-phosphate (lysophosphatidic acid or LPA). Third, the enzyme 1-acyl-sn-glycerol-3-phosphate acyltransferase converts LPA into phosphatidic acid (PA or 1,2-diacyl-sn-glycerol 3-phosphate) by esterifying an acyl-group to the sn-2 position of the glycerol backbone. PA is then transferred to the inner mitochondrial membrane to continue cardiolipin synthesis. Fourth, magnesium-dependent phosphatidate cytidylyltransferase catalyzes the conversion of PA into CDP-diacylglycerol. Fifth, CDP-diacylglycerol--glycerol-3-phosphate 3-phosphatidyltransferase synthesizes phosphatidylglycerophosphate (PGP). Sixth, phosphatidylglycerophosphatase and protein-tyrosine phosphatase dephosphorylates PGP to form phosphatidylglycerol (PG). Last, cardiolipin synthase catalyzes the synthesis of cardiolipin by transferring a phosphatidyl group from a second CDP-diacylglycerol to PG. It requires a divalent metal cation cofactor. Newly synthesized cardiolipins undergo remodeling, a process carried out by the enzyme tafazzin. A mutated tafazzin gene disrupts this post-synthetic remodeling and causes Barth syndrome (BTHS), an X-linked human disease (PMID: 16973164). BTHS patients seem to lack acyl specificity and consequently, many potential cardiolipin species can exist (PMID: 16226238).

## References
PMID 16678169, PMID 21173190, PMID 22409430, PMID 18238778, PMID 16460752, PMID 24549054, PMID 7772607, PMID 14702039, PMID 17974005